Atrazine degradation - Pseudomonas sp. W03
KEGG pathway pswo00791
Organism: Pseudomonas sp. W03 (Prokaryotes > Bacteria > other Gammaproteobacteria > Pseudomonas)
Projected from a reference pathway through KEGG orthologs, so not all of it need apply to this organism.
Class: Metabolism > Xenobiotics biodegradation and metabolism

## Reactions
- Urea => CO2. Urea + H2O <=> CO2 + 2 Ammonia (R00131, EC 3.5.1.5). Catalysed by urease subunit alpha: ureC (SD196_24095); urease subunit beta: SD196_24090; urease subunit gamma: SD196_24080.
- Urea => Urea-1-carboxylate. ATP + Urea + HCO3- <=> ADP + Orthophosphate + Urea-1-carboxylate (R00774, EC 6.3.4.6). Catalysed by urea/guanidine carboxylase: SD196_12450.
- Urea-1-carboxylate => CO2. Urea-1-carboxylate + H2O <=> 2 CO2 + 2 Ammonia (R00005, EC 3.5.1.54). Catalysed by allophanate hydrolase: atzF (SD196_12445).
- Urea => HCO3-. Urea + 2 H2O <=> HCO3- + 2 Ammonia (R13420, EC 3.5.1.5). Catalysed by urease subunit alpha: ureC; urease subunit beta: SD196_24090; urease subunit gamma: SD196_24080.
- ATP + Guanidine + HCO3- <=> ADP + Orthophosphate + Carboxyguanidine (R13626, EC 6.3.4.26). Catalysed by urea/guanidine carboxylase: SD196_12450.
- Carboxyguanidine + H2O <=> Urea-1-carboxylate + Ammonia (R13628, EC 3.5.1.140). Catalysed by carboxyguanidine deiminase: SD196_12460; carboxyguanidine deiminase: SD196_12455.
